272563.120 (emmamglass/PATHGENN): Histidine metabolism
Organism: Clostridioides difficile 630
13 reactions and 21 genes.
The model file names no subsystems; reactions are grouped by the subsystem or pathway that their identifiers have in BiGG, VMH, KEGG or MetaCyc, so a group may be only a fragment of its pathway.
Gene identifiers with a prefix, such as cdf:CD630_15480, appear to be sequence matches in KEGG and can belong to other species.

reaction | equation | compartment | EC | gene rule | PMID
Phosphoribosyladenosine Triphosphate:Pyrophosphate Phosphoribosyltransferase | ATP + PRPP -> Phosphoribosyl-ATP + PPi + H+ | cytosol | 2.4.2.17 | cdf:CD630_15480 or cdf:CD630_15470 | -
Phosphoribosyl-Atp Pyrophosphatase | H2O + Phosphoribosyl-ATP -> Phosphoribosyl-AMP + PPi + 2 H+ | cytosol | 3.6.1.31 | cdf:CD630_15540 | -
1-(5-phospho-D-ribosyl)-AMP 1,6-hydrolase | H2O + Phosphoribosyl-AMP <-> phosphoribosylformiminoaicar-phosphate | cytosol | 3.5.4.19 | cdf:CD630_15540 | -
1-(5-Phosphoribosyl)-5-[(5-Phosphoribosylamino)Methylideneamino]Imidazole-4-Carboxamide Ketol-Isomerase | phosphoribosylformiminoaicar-phosphate <-> phosphoribulosylformimino-AICAR-phosphate | cytosol | 5.3.1.16 | cdf:CD630_15520 | -
GLUTAMIDOTRANS-RXN | L-Glutamine + phosphoribulosylformimino-AICAR-phosphate -> L-Glutamate + H+ + D-erythro-imidazol-glycerol-phosphate + AICAR | cytosol | 2.4.2.-, 4.1.3.-, 4.3.2.10 | cdf:CD630_15530 or cdf:CD630_15510 | -
5-Formiminotetrahydrofolate:L-glutamate N-formiminotransferase | 5-Formiminotetrahydrofolate + L-Glutamate <-> N-Formimino-L-glutamate + Tetrahydrofolate | cytosol | 2.1.2.5 | bbau:AEM51_01765 | -
5-Amino-2-oxopentanoate:2-oxoglutarate aminotransferase | L-Glutamate + imidazole acetol-phosphate <-> 2-Oxoglutarate + L-histidinol-phosphate | cytosol | 2.6.1.9 | cdf:CD630_15490 or tep:TepRe1_2041 or cdf:CD630_22000 | -
HISTIDPHOS-RXN | L-histidinol-phosphate + H2O -> Phosphate + L-Histidinol | cytosol | 3.1.3.15 | meku:HUW50_06775 or cdf:CD630_21910 or cdf:CD630_10690 or ert:EUR_24750 or pste:PSTEL_21570 or cdf:CD630_07370 | -
Histidinol dehydrogenase | L-Histidinol + NAD <-> NADH + H+ + L-Histidinal | cytosol | 1.1.1.23 | cdf:CD630_15820 | -
Histidinal dehydrogenase | L-Histidinal + H2O + NAD <-> L-Histidine + NADH + 2 H+ | cytosol | 1.1.1.23 | cdf:CD630_15820 | -
D-erythro-1-(Imidazol-4-yl)glycerol 3-phosphate hydro-lyase | D-erythro-imidazol-glycerol-phosphate -> imidazole acetol-phosphate + H2O | cytosol | 4.2.1.19 | cdf:CD630_15500 | -
4-imidazolone-5-propanoate amidohydrolase | 4-Imidazolone-5-propanoate + H2O -> N-Formimino-L-glutamate | cytosol | 3.5.2.7 | abi:Aboo_1291 or tpk:JO40_03860 | -
Imidazole acetaldehyde:NAD+ oxidoreductase | Imidazole acetaldehyde + H2O + NAD <-> 4-Imidazoleacetate + NADH + 2 H+ | cytosol | 1.2.1.3 | cdf:CD630_22060 | -

Genes: cdf:CD630_15820, meku:HUW50_06775, cdf:CD630_21910, cdf:CD630_10690, ert:EUR_24750, pste:PSTEL_21570, cdf:CD630_07370, bbau:AEM51_01765, cdf:CD630_15480, cdf:CD630_15470, cdf:CD630_15500, cdf:CD630_15520, cdf:CD630_15530, cdf:CD630_15510, cdf:CD630_15490, tep:TepRe1_2041, cdf:CD630_22000, abi:Aboo_1291, tpk:JO40_03860, cdf:CD630_15540, cdf:CD630_22060